One subsystem of Ruminococcus torques ATCC 27756 (Venkateshwaran-32/microbiome_butyrate_production_research-), a genome-scale metabolic model of [Ruminococcus] torques ATCC 27756: 3 reactions and 2 genes.

reaction | equation | compartment | EC | gene rule | PMID
Dimethylallyltranstransferase | Dimethylallyl diphosphate + Isopentenyl diphosphate => Geranyl diphosphate + Diphosphate | cytoplasm | 2.5.1.1 | 411460.6.peg.28 | -
Geranyltranstransferase | Geranyl diphosphate + Isopentenyl diphosphate => Farnesyl diphosphate + Diphosphate | cytoplasm | 2.5.1.10 | 411460.6.peg.28 | -
Farnesyltranstransferase | Farnesyl diphosphate + Isopentenyl diphosphate => 2-trans,6-trans,10-trans-geranylgeranyl diphosphate(3-) + Diphosphate | cytoplasm | 2.5.1.29 | 411460.6.peg.133 | -

Subsystem: Cholesterol metabolism